AGORA2 Salmonella enterica subsp enterica serovar Hadar str 2012K 0272: Arginine and proline metabolism
Organism: Salmonella enterica subsp enterica serovar Hadar str 2012K 0272
46 reactions and 71 genes.

1. 1-Pyrroline-4-hydroxy-2-carboxylate aminohydrolase (decyclizing) (1P4H2CBXLAH), EC 3.5.4.22
   1-Pyrroline-4-hydroxy-2-carboxylate + H2O + H+ ⇌ 2,5-Dioxopentanoate + Ammonium  (cytosol)
   Genes: L092_RS0111295

2. 5-deoxyadenosine nuclosidase (5DOAN)
   5-Deoxyadenosine + H2O → 5-deoxyribose + Adenine  (cytosol)

3. acetylornithine transaminase (ACOTA), EC 2.6.1.11
   N(2)-acetyl-L-ornithine + 2-Oxoglutarate ⇌ 2-acetamido-5-oxopentanoate + L-glutamate  (cytosol)
   Genes: 1328328.3.138_7.peg

4. glutamate 5-kinase (GLU5K), EC 2.7.2.11
   ATP + L-glutamate → ADP + L-Glutamate 5-phosphate  (cytosol)
   Genes: 1328328.3.2737.peg

5. Glutamate-5-semialdehyde dehydrogenase, reversible (G5SDr), EC 1.2.1.41
   L-Glutamate 5-phosphate + H+ + NADPH ⇌ L-Glutamate 5-semialdehyde + NADP+ + phosphate  (cytosol)
   Genes: 1328328.3.2736.peg

6. ornithine transacetylase (ORNTAC), EC 2.3.1.35
   N(2)-acetyl-L-ornithine + L-glutamate ⇌ N-acetyl-L-glutamate(2-) + Ornithine  (cytosol)
   Genes: 1328328.3.137.peg

7. acetylglutamate kinase (ACGK), EC 2.7.2.8
   N-acetyl-L-glutamate(2-) + ATP → N-acetyl-L-gamma-glutamyl phosphate(3-) + ADP  (cytosol)
   Genes: (L092_RS0100650 or WP_001068659.1) or (L092_RS0100650 or WP_001068659.1)

8. L-Arginine:glycine amidinotransferase (ARGAMDTR)
   4-Aminobutanoate + L-arginine ⇌ 4-Guanidinobutanoate + Ornithine  (cytosol)
   Genes: L092_RS0100590 or L092_RS0116675 or L092_RS0101510 or WP_000130175.1 or WP_001072436.1

9. 4-Guanidinobutanoate amidinohydrolase (4GBTAH)
   4-Guanidinobutanoate + H2O ⇌ 4-Aminobutanoate + Urea  (cytosol)
   Genes: L092_RS0119735 or WP_001180674.1

10. Adenosylmethionine Decarboxylase (ADMDC), EC 4.1.1.50
   S-Adenosyl-L-methionine + H+ → S-Adenosylmethioninamine + CO2  (cytosol)
   Genes: L092_RS0116000

11. allophanate hydrolase (ALPHNH), EC 3.5.1.54
   Allophanate + H2O + 3 H+ → 2 CO2 + 2 Ammonium  (cytosol)
   Genes: L092_RS0115075 and L092_RS0115070

12. amidase (AMID), EC 3.5.1.4
   4-Guanidinobutanamide + H2O → 4-Guanidinobutanoate + Ammonium  (cytosol)
   Genes: L092_RS0113765

13. amidase (AMID2), EC 3.5.1.4
   H2O + 2-Phenylacetamide → Ammonium + phenylacetate  (cytosol)
   Genes: L092_RS0113765

14. amidase (AMID4), EC 3.5.1.4
   Acetamide + H2O → Acetate + Ammonium  (cytosol)
   Genes: L092_RS0113765

15. amidase (AMID5), EC 3.5.1.4
   Acrylamide + H2O → acrylate + Ammonium  (cytosol)
   Genes: L092_RS0113765

16. Arginine deiminase (ARGDA), EC 3.5.3.6
   L-arginine + H2O → L-citrulline + Ammonium  (cytosol)
   Genes: (WP_000410840.1 or L092_RS0104320) or (L092_RS0104320 or WP_000410840.1)

17. arginine decarboxylase (ARGDC), EC 4.1.1.19
   L-arginine + H+ → agmatinium(2+) + CO2  (cytosol)
   Genes: L092_RS0105330 or L092_RS0118415 or (WP_001278575.1 or WP_000978690.1)

18. agmatinase (AGMT), EC 3.5.3.11
   agmatinium(2+) + H2O → Putrescine + Urea  (cytosol)
   Genes: L092_RS0118370 or WP_000105550.1

19. Spermidine:putrescine 4-aminobutyltransferase (PSCNABT)
   Putrescine + Spermidine ⇌ trimethylenediaminium + Homospermidine  (cytosol)
   Genes: L092_RS0100540 or WP_000197223.1 or L092_RS0121450

20. Putrescine:putrescine 4-aminobutyltransferase (ammonia-forming) (PTRCABT)
   2 Putrescine ⇌ Homospermidine + Ammonium  (cytosol)
   Genes: L092_RS0121450 or WP_000197223.1 or L092_RS0100540

21. Putrescine Transaminase (PTRCTA), EC 2.6.1.29
   2-Oxoglutarate + Putrescine → 4-Aminobutanal + L-glutamate  (cytosol)
   Genes: L092_RS0119155 or WP_000581214.1

22. Arginine racemase (ARGR)
   L-arginine ⇌ D-arginine  (cytosol)
   Genes: L092_RS0108695 or L092_RS0117180

23. Arginine succinyltransferase (AST), EC 2.3.1.109
   L-arginine + Succinyl-CoA → CoA + H+ + N2-Succinyl-L-arginine  (cytosol)
   Genes: L092_RS0110170 or WP_001263889.1

24. Succinylarginine dihydrolase (SADH), EC 2.6.1.69
   2 H2O + 2 H+ + N2-Succinyl-L-arginine → CO2 + 2 Ammonium + N2-Succinyl-L-ornithine  (cytosol)
   Genes: (L092_RS0110180 or WP_000123932.1) or (WP_000410840.1 or L092_RS0104320)

25. Succinylornithine transaminase (SOTA), EC 2.6.1.81
   2-Oxoglutarate + N2-Succinyl-L-ornithine → L-glutamate + N2-Succinyl-L-glutamate 5-semialdehyde  (cytosol)
   Genes: L092_RS0110165

26. Succinylglutamic semialdehyde dehydrogenase (SGSAD), EC 1.2.1.71
   H2O + NAD+ + N2-Succinyl-L-glutamate 5-semialdehyde → 2 H+ + NADH + N2-Succinyl-L-glutamate  (cytosol)
   Genes: L092_RS0110175

27. Succinylglutamate desuccinylase (SGDS), EC 3.5.1.96
   H2O + N2-Succinyl-L-glutamate → L-glutamate + Succinate  (cytosol)
   Genes: (WP_000368439.1 or L092_RS0110185) or (WP_000368439.1 or L092_RS0110185)

28. Carbamate kinase (CBMKr), EC 2.7.2.2
   ATP + CO2 + Ammonium ⇌ ADP + Carbamoyl phosphate + 2 H+  (cytosol)
   Genes: L092_RS0123015 or WP_000855344.1 or WP_000428750.1 or L092_RS0104325

29. N-acetylornithine carbamoyltransferase (ACOCT), EC 2.1.3.9
   N(2)-acetyl-L-ornithine + Carbamoyl phosphate → N-Acetyl-L-citrulline + phosphate  (cytosol)
   Genes: WP_000593016.1 or L092_RS0116670 or WP_000087329.1 or L092_RS0118360 or WP_001103265.1 or WP_000098652.1

30. Creatinine iminohydrolase (CRTNIH)
   creatinine + H2O + H+ ⇌ N-Methylhydantoin + Ammonium  (cytosol)
   Genes: L092_RS0107240 or WP_001176284.1

31. Diamine oxidase (DAMNO)
   1,5-Diaminopentane + H2O + O2 → 5-Aminopentanal + Hydrogen peroxide + Ammonium  (cytosol)
   Genes: WP_001094307.1

32. L-Erythro-4-Hydroxyglutamate:2-Oxoglutarate Aminotransferase (EHGLAT), EC 2.6.1.1
   2-Oxoglutarate + erythro-4-hydroxy-L-glutamate(1-) → 4-hydroxy-2-oxoglutarate(2-) + L-glutamate  (cytosol)
   Genes: L092_RS0122160 or WP_000462653.1

33. 2-dehydro-3-deoxy-phosphogluconate aldolase (DDPGA), EC 4.1.2.14
   4-hydroxy-2-oxoglutarate(2-) ⇌ glyoxylate + Pyruvate  (cytosol)
   Genes: ((L092_RS0104420 or L092_RS0120745 or L092_RS0113075) and L092_RS0113075) or (L092_RS0104420 or L092_RS0120745 or L092_RS0113075)

34. gamma-glutamyl-gamma aminobutyric acid dehydrogenase (GGGABADr), EC 1.2.1.-
   gamma-glutamyl-gamma-butyraldehyde + H2O + NADP+ ⇌ gamma-glutamyl-gamma aminobutyric acid + 2 H+ + NADPH  (cytosol)
   Genes: L092_RS0121890 or WP_001289141.1 or WP_000799940.1

35. Gamma-glutamyl-gamma aminobutyric acid dehydrogenase, NAD (GGGABARr), EC 1.2.1.-
   gamma-glutamyl-gamma-butyraldehyde + H2O + NAD+ ⇌ gamma-glutamyl-gamma aminobutyric acid + 2 H+ + NADH  (cytosol)
   Genes: L092_RS0121890 or WP_000799940.1 or WP_001289141.1

36. S-Adenosyl-L-methionine:[myelin-basic-protein]-arginine N-omega methyltransferase (MBPAOMT)
   S-Adenosyl-L-methionine + [Myeline basic protein] L-arginine ⇌ S-Adenosyl-L-homocysteine + H+ + [Myeline basic protein] N(omega)-methyl-L-arginine  (cytosol)
   Genes: WP_000095979.1

37. N-Methylputrescine Hydrolase (MPH)
   H2O + N-methylputrescinium(2+) + O2 → 4-Methylaminobutanal + Hydrogen peroxide + Ammonium  (cytosol)
   Genes: WP_001094307.1

38. methylthioadenosine nucleosidase (MTAN), EC 3.2.2.16
   5-Methylthioadenosine + H2O → 5-Methylthio-D-ribose + Adenine  (cytosol)
   Genes: L092_RS0116245 and L092_RS0116245

39. L-ProlineNADP+ 5-oxidoreductase (P5CRyr), EC 1.5.1.2
   NADP+ + L-proline ⇌ 1-Pyrroline-5-carboxylate + 2 H+ + NADPH  (cytosol)
   Genes: L092_RS0111450 or WP_000412193.1

40. L-ProlineNAD+ 5-Oxidoreductase (PRO1x), EC 1.5.1.2, 1.5.99.8
   NAD+ + L-proline → 1-Pyrroline-5-carboxylate + 2 H+ + NADH  (cytosol)
   Genes: L092_RS0111450 or WP_000412193.1

41. Proline Dehydrogenase (PROD2), EC 1.5.-.-, 1.5.99.8
   FAD + L-proline → 1-Pyrroline-5-carboxylate + FADH2 + H+  (cytosol)
   Genes: L092_RS0115835

42. Proline dehydrogenase (trans-4-Hydroxy-L-proline) (PROD3), EC 1.5.99.8
   trans-4-hydroxy-L-proline + FAD ⇌ L-1-Pyrroline-3-hydroxy-5-carboxylate + FADH2 + H+  (cytosol)
   Genes: L092_RS0115835

43. Glutathionylspermidine amidase (GSPMDA), EC 3.5.1.78
   Glutathionylspermidine + H2O → Reduced glutathione + Spermidine  (cytosol)
   Genes: L092_RS0118755

44. Glutathionylspermidine synthetase (GSPMDS), EC 6.3.1.8
   ATP + Reduced glutathione + Spermidine → ADP + Glutathionylspermidine + H+ + phosphate  (cytosol)
   Genes: WP_000442833.1 or L092_RS0118755

45. Spermidine acetyltransferase (SPMDAT1), EC 2.3.1.57
   Acetyl-CoA + Spermidine → N(1)-acetylspermidinium(2+) + CoA + H+  (cytosol)
   Genes: WP_000199997.1 or L092_RS0106140

46. Spermidine acetyltransferase (N8) (SPMDAT2), EC 2.3.1.57, 2.6.1.29
   Acetyl-CoA + Spermidine → CoA + H+ + N(8)-acetylspermidinium(2+)  (cytosol)
   Genes: WP_000199997.1 or L092_RS0106140